iECO111_1330 (pascalaldo/bigg_models_data): Transport, Outer Membrane Porin (part 1 of 2)
Organism: an organism or community that the file does not name
271 reactions and 7 genes.

1. (R)-Propane-1,2-diol transport via diffusion (extracellular to periplasm) (12PPDRtex)
   (R)-Propane-1,2-diol [extracellular space] ⇌ (R)-Propane-1,2-diol [periplasm]
   Genes: ECO111_0303 or ECO111_0997 or ECO111_1769 or ECO111_2952

2. (S)-Propane-1,2-diol transport via diffusion (extracellular to periplasm) (12PPDStex)
   (S)-Propane-1,2-diol [extracellular space] ⇌ (S)-Propane-1,2-diol [periplasm]
   Genes: ECO111_0303 or ECO111_0997 or ECO111_1769 or ECO111_2952

3. 23cAMP transport via diffusion (extracellular to periplasm) (23CAMPtex)
   2',3'-Cyclic AMP [extracellular space] ⇌ 2',3'-Cyclic AMP [periplasm]
   Genes: ECO111_0303 or ECO111_0997 or ECO111_1769 or ECO111_2952

4. 23cCMP transport via diffusion (extracellular to periplasm) (23CCMPtex)
   2',3'-Cyclic CMP [extracellular space] ⇌ 2',3'-Cyclic CMP [periplasm]
   Genes: ECO111_0303 or ECO111_0997 or ECO111_1769 or ECO111_2952

5. 23cGMP transport via diffusion (extracellular to periplasm) (23CGMPtex)
   2',3'-Cyclic GMP [extracellular space] ⇌ 2',3'-Cyclic GMP [periplasm]
   Genes: ECO111_0303 or ECO111_0997 or ECO111_1769 or ECO111_2952

6. 23cUMP transport via diffusion (extracellular to periplasm) (23CUMPtex)
   2',3'-Cyclic UMP [extracellular space] ⇌ 2',3'-Cyclic UMP [periplasm]
   Genes: ECO111_0303 or ECO111_0997 or ECO111_1769 or ECO111_2952

7. 2,3-diaminopropionate transport via diffusion (23DAPPAtex)
   2,3-diaminopropionate [extracellular space] ⇌ 2,3-diaminopropionate [periplasm]
   Genes: ECO111_0303 or ECO111_0997 or ECO111_1769 or ECO111_2952

8. meso-2,6-Diaminoheptanedioate transport via diffusion (extracellular to periplasm) (26DAHtex)
   meso-2,6-Diaminoheptanedioate [extracellular space] ⇌ meso-2,6-Diaminoheptanedioate [periplasm]
   Genes: ECO111_0303 or ECO111_0997 or ECO111_1769 or ECO111_2952

9. dihydroxyphenylacetaldehyde transport via diffusion (extracellular to periplasm) (34dhpactex)
   3,4-Dihydroxyphenylacetaldehyde [extracellular space] ⇌ 3,4-Dihydroxyphenylacetaldehyde [periplasm]
   Genes: ECO111_0303 or ECO111_0997 or ECO111_1769 or ECO111_2952

10. 3AMP transport via diffusion (extracellular to periplasm) (3AMPtex)
   3'-AMP [extracellular space] ⇌ 3'-AMP [periplasm]
   Genes: ECO111_0303 or ECO111_0997 or ECO111_1769 or ECO111_2952

11. 3CMP transport via diffusion (extracellular to periplasm) (3CMPtex)
   3'-cmp [extracellular space] ⇌ 3'-cmp [periplasm]
   Genes: ECO111_0303 or ECO111_0997 or ECO111_1769 or ECO111_2952

12. 3GMP transport via diffusion (extracellular to periplasm) (3GMPtex)
   3'-GMP [extracellular space] ⇌ 3'-GMP [periplasm]
   Genes: ECO111_0997 or ECO111_1769 or ECO111_2952 or ECO111_0303

13. 3-hydroxypropionate transport via diffusion (extracellular to periplasm) (3HPPtex)
   3-Hydroxypropanoate [extracellular space] ⇌ 3-Hydroxypropanoate [periplasm]
   Genes: ECO111_1769 or ECO111_0997 or ECO111_2952 or ECO111_0303

14. LalaDgluMdap (tripeptide) transport via diffusion (extracellular to periplasm) (3PEPTtex)
   L-alanine-D-glutamate-meso-2,6-diaminoheptanedioate [extracellular space] ⇌ L-alanine-D-glutamate-meso-2,6-diaminoheptanedioate [periplasm]
   Genes: ECO111_0303 or ECO111_0997 or ECO111_1769 or ECO111_2952

15. 3UMP transport via diffusion (extracellular to periplasm) (3UMPtex)
   3'-UMP [extracellular space] ⇌ 3'-UMP [periplasm]
   Genes: ECO111_0303 or ECO111_0997 or ECO111_1769 or ECO111_2952

16. 4-hydroxyphenylacetaldehyde transport via diffusion (extracellular to periplasm) (4HOXPACDtex)
   4-Hydroxyphenylacetaldehyde [extracellular space] ⇌ 4-Hydroxyphenylacetaldehyde [periplasm]
   Genes: ECO111_0303 or ECO111_0997 or ECO111_1769 or ECO111_2952

17. LalaDgluMdapDala (pentapeptide) transport via diffusion (extracellular to periplasm) (4PEPTtex)
   L-alanine-D-glutamate-meso-2,6-diaminoheptanedioate-D-alanine [extracellular space] ⇌ L-alanine-D-glutamate-meso-2,6-diaminoheptanedioate-D-alanine [periplasm]
   Genes: ECO111_0303 or ECO111_0997 or ECO111_1769 or ECO111_2952

18. 5-Dehydro-D-gluconate transport via diffusion (extracellular to periplasm) (5DGLCNtex)
   5-Dehydro-D-gluconate [extracellular space] ⇌ 5-Dehydro-D-gluconate [periplasm]
   Genes: ECO111_0303 or ECO111_0997 or ECO111_2952 or ECO111_1769

19. 5-Methylthio-D-ribose transport via proton diffusion (extracellular to periplasm) (5MTRtex)
   5-Methylthio-D-ribose [extracellular space] ⇌ 5-Methylthio-D-ribose [periplasm]
   Genes: ECO111_1769 or ECO111_0997 or ECO111_2952 or ECO111_0303

20. 4-aminobutyrate transport via diffusion (extracellular to periplasm) (ABUTtex)
   4-Aminobutanoate [extracellular space] ⇌ 4-Aminobutanoate [periplasm]
   Genes: ECO111_0303 or ECO111_0997 or ECO111_1769 or ECO111_2952

21. acetoacetate transport via diffusion (extracellular to periplasm) (ACACtex)
   Acetoacetate [extracellular space] ⇌ Acetoacetate [periplasm]
   Genes: ECO111_0303 or ECO111_0997 or ECO111_1769 or ECO111_2952

22. acetaldehyde transport via diffusion (extracellular to periplasm) (ACALDtex)
   Acetaldehyde [extracellular space] ⇌ Acetaldehyde [periplasm]
   Genes: ECO111_0303 or ECO111_0997 or ECO111_1769 or ECO111_2952

23. N-acetyl-D-galactosamine 1-phosphate transport via diffusion (extracellular to periplasm) (ACGAL1Ptex)
   N-Acetyl-D-galactosamine 1-phosphate [extracellular space] ⇌ N-Acetyl-D-galactosamine 1-phosphate [periplasm]
   Genes: ECO111_0303 or ECO111_0997 or ECO111_1769 or ECO111_2952

24. N-acetyl-D-galactosamine transport via diffusion (extracellular to periplasm) (ACGALtex)
   N-Acetyl-D-galactosamine [extracellular space] ⇌ N-Acetyl-D-galactosamine [periplasm]
   Genes: ECO111_0303 or ECO111_0997 or ECO111_1769 or ECO111_2952

25. N-acetyl-D-glucosamine 1-phosphate transport via diffusion (extracellular to periplasm) (ACGAM1Ptex)
   N-Acetyl-D-glucosamine 1-phosphate [extracellular space] ⇌ N-Acetyl-D-glucosamine 1-phosphate [periplasm]
   Genes: ECO111_0303 or ECO111_0997 or ECO111_1769 or ECO111_2952

26. N-Acetyl-D-glucosamine transport via diffusion (extracellular to periplasm) (ACGAtex)
   N-Acetyl-D-glucosamine [extracellular space] ⇌ N-Acetyl-D-glucosamine [periplasm]
   Genes: ECO111_0303 or ECO111_0997 or ECO111_1769 or ECO111_2952

27. N-acetyl-D-mannosamine transport via diffusion (extracellular to periplasm) (ACMANAtex)
   N-Acetyl-D-mannosamine [extracellular space] ⇌ N-Acetyl-D-mannosamine [periplasm]
   Genes: ECO111_0303 or ECO111_0997 or ECO111_1769 or ECO111_2952

28. N-acetylmuramate transport via diffusion (extracellular to periplasm) (ACMUMtex)
   N-Acetylmuramate [extracellular space] → N-Acetylmuramate [periplasm]
   Genes: ECO111_0303 or ECO111_0997 or ECO111_1769 or ECO111_2952

29. O-Acetyl-L-serine transport via diffusion (extracellular to periplasm) (ACSERtex)
   O-Acetyl-L-serine [extracellular space] ⇌ O-Acetyl-L-serine [periplasm]
   Genes: ECO111_1769 or ECO111_2952 or ECO111_0303 or ECO111_0997

30. Acetate transport via diffusion (extracellular to periplasm) (ACtex)
   Acetate [extracellular space] ⇌ Acetate [periplasm]
   Genes: ECO111_0303 or ECO111_0997 or ECO111_1769 or ECO111_2952

31. adenine transport via diffusion (extracellular to periplasm) (ADEtex)
   Adenine [extracellular space] ⇌ Adenine [periplasm]
   Genes: ECO111_0303 or ECO111_0997 or ECO111_1769 or ECO111_2952

32. agmatine transport via diffusion (extracellular to periplasm) (AGMtex)
   Agmatine [extracellular space] ⇌ Agmatine [periplasm]
   Genes: ECO111_0303 or ECO111_0997 or ECO111_1769 or ECO111_2952

33. alpha-ketoglutarate transport via diffusion (extracellular to periplasm) (AKGtex)
   2-Oxoglutarate [extracellular space] ⇌ 2-Oxoglutarate [periplasm]
   Genes: ECO111_0303 or ECO111_0997 or ECO111_1769 or ECO111_2952

34. D-alanyl-D-alanine (DalaDala) transport via diffusion (extracellular to periplasm) (ALAALAtex)
   D-Alanyl-D-alanine [extracellular space] ⇌ D-Alanyl-D-alanine [periplasm]
   Genes: ECO111_0303 or ECO111_0997 or ECO111_1769 or ECO111_2952

35. L-alanine transport via diffusion (extracellular to periplasm) (ALAtex)
   L-Alanine [extracellular space] ⇌ L-Alanine [periplasm]
   Genes: ECO111_0303 or ECO111_0997 or ECO111_1769 or ECO111_2952

36. allantoin transport via diffusion (extracellular to periplasm) (ALLTNtex)
   Allantoin [extracellular space] ⇌ Allantoin [periplasm]
   Genes: ECO111_0303 or ECO111_0997 or ECO111_1769 or ECO111_2952

37. Allose transport via diffusion (extracellular to periplasm) (ALLtex)
   D-Allose [extracellular space] ⇌ D-Allose [periplasm]
   Genes: ECO111_0303 or ECO111_0997 or ECO111_1769 or ECO111_2952

38. AMP transport via diffusion (extracellular to periplasm) (AMPtex)
   AMP [extracellular space] ⇌ AMP [periplasm]
   Genes: ECO111_2952 or ECO111_0997 or ECO111_1769 or ECO111_0303

39. GlcNAc-anhMurNAc transport via diffusion (extracellular to periplasm) (ANHGMtex)
   N-Acetyl-D-glucosamine(anhydrous)N-Acetylmuramic acid [extracellular space] ⇌ N-Acetyl-D-glucosamine(anhydrous)N-Acetylmuramic acid [periplasm]
   Genes: ECO111_0303 or ECO111_0997 or ECO111_1769 or ECO111_2952

40. arbutin transport via diffusion (extracellular to periplasm) (ARBTtex)
   Arbutin [extracellular space] → Arbutin [periplasm]
   Genes: ECO111_2952 or ECO111_1769 or ECO111_0303 or ECO111_0997

41. L-arabinose transport via diffusion (extracellular to periplasm) (ARBtex)
   L-Arabinose [extracellular space] ⇌ L-Arabinose [periplasm]
   Genes: ECO111_0303 or ECO111_0997 or ECO111_1769 or ECO111_2952

42. L-arginine transport via diffusion (extracellular to periplasm) (ARGtex)
   L-Arginine [extracellular space] ⇌ L-Arginine [periplasm]
   Genes: ECO111_0303 or ECO111_0997 or ECO111_1769 or ECO111_2952

43. L-ascorbate transport via diffusion (extracellular to periplasm) (ASCBtex)
   L-Ascorbate [extracellular space] ⇌ L-Ascorbate [periplasm]
   Genes: ECO111_0303 or ECO111_0997 or ECO111_1769 or ECO111_2952

44. L-asparagine transport via diffusion (extracellular to periplasm) (ASNtex)
   L-Asparagine [extracellular space] ⇌ L-Asparagine [periplasm]
   Genes: ECO111_0303 or ECO111_0997 or ECO111_1769 or ECO111_2952

45. arsenite transport via diffusion (extracellular to periplasm) (ASO3tex)
   arsenite [extracellular space] ⇌ arsenite [periplasm]
   Genes: ECO111_0303 or ECO111_0997 or ECO111_1769 or ECO111_2952

46. L-aspartate transport via diffusion (extracellular to periplasm) (ASPtex)
   L-Aspartate [extracellular space] ⇌ L-Aspartate [periplasm]
   Genes: ECO111_0303 or ECO111_0997 or ECO111_1769 or ECO111_2952

47. beta-alanine transport via diffusion (extracellular to periplasm) (BALAtex)
   beta-Alanine [extracellular space] ⇌ beta-Alanine [periplasm]
   Genes: ECO111_0303 or ECO111_0997 or ECO111_1769 or ECO111_2952

48. Biotin transport via diffusion (extracellular to periplasm) (BTNtex)
   Biotin [extracellular space] ⇌ Biotin [periplasm]
   Genes: ECO111_2952 or ECO111_1769 or ECO111_0303 or ECO111_0997

49. butanesulfonate transport via diffusion (extracellular to periplasm) (BUTSO3tex)
   butanesulfonate [extracellular space] ⇌ butanesulfonate [periplasm]
   Genes: ECO111_0303 or ECO111_0997 or ECO111_1769 or ECO111_2952

50. Butyrate transport via diffusion (extracellular to periplasm) (BUTtex)
   Butyrate (n-C4:0) [extracellular space] ⇌ Butyrate (n-C4:0) [periplasm]
   Genes: ECO111_0303 or ECO111_0997 or ECO111_1769 or ECO111_2952

51. calcium (Ca+2) transport via diffusion (extracellular to periplasm) (CA2tex), EC 3.6.3.8
   Calcium [extracellular space] ⇌ Calcium [periplasm]
   Genes: ECO111_0303 or ECO111_0997 or ECO111_1769 or ECO111_2952

52. cadmium (Cd+2) transport via diffusion (extracellular to periplasm) (CD2tex)
   Cadmium [extracellular space] ⇌ Cadmium [periplasm]
   Genes: ECO111_0303 or ECO111_0997 or ECO111_1769 or ECO111_2952

53. L-Cysteinylglycine transport via diffusion (extracellular to periplasm) (CGLYtex)
   Cys-Gly [extracellular space] ⇌ Cys-Gly [periplasm]
   Genes: ECO111_0303 or ECO111_0997 or ECO111_1769 or ECO111_2952

54. choline transport via diffusion (extracellular to periplasm) (CHLtex)
   Choline [extracellular space] ⇌ Choline [periplasm]
   Genes: ECO111_0303 or ECO111_0997 or ECO111_1769 or ECO111_2952

55. chitobiose transport via diffusion (extracellular to periplasm) (CHTBStex)
   N,N'-diacetylchitobiose [extracellular space] ⇌ N,N'-diacetylchitobiose [periplasm]
   Genes: ECO111_2952 or ECO111_0997 or ECO111_1769 or ECO111_0303

56. citrate transport via diffusion (extracellular to periplasm) (CITtex)
   Citrate [extracellular space] ⇌ Citrate [periplasm]
   Genes: ECO111_0303 or ECO111_0997 or ECO111_1769 or ECO111_2952

57. chloride (Cl-1) transport via diffusion (extracellular to periplasm) (CLtex)
   Chloride [extracellular space] ⇌ Chloride [periplasm]
   Genes: ECO111_0303 or ECO111_0997 or ECO111_1769 or ECO111_2952

58. CMP transport via diffusion (extracellular to periplasm) (CMPtex)
   CMP [extracellular space] ⇌ CMP [periplasm]
   Genes: ECO111_0303 or ECO111_0997 or ECO111_1769 or ECO111_2952

59. Chloramphenicol transport via diffusion (extracellular to periplasm) (CMtex)
   Chloramphenicol [extracellular space] ⇌ Chloramphenicol [periplasm]
   Genes: ECO111_1769 or ECO111_2952 or ECO111_0997 or ECO111_0303

60. CO2 transport via diffusion (extracellular to periplasm) (CO2tex)
   CO2 [extracellular space] ⇌ CO2 [periplasm]
   Genes: ECO111_0303 or ECO111_0997 or ECO111_1769 or ECO111_2952

61. cobalt (Co+2) transport via diffusion (extracellular to periplasm) (COBALT2tex)
   Co2+ [extracellular space] ⇌ Co2+ [periplasm]
   Genes: ECO111_0303 or ECO111_0997 or ECO111_1769 or ECO111_2952

62. D-carnitine transport via diffusion (extracellular to periplasm) (CRNDtex)
   D-Carnitine [extracellular space] ⇌ D-Carnitine [periplasm]
   Genes: ECO111_1769 or ECO111_2952 or ECO111_0997 or ECO111_0303

63. L-carnitine transport via diffusion (extracellular to periplasm) (CRNtex)
   L-Carnitine [extracellular space] ⇌ L-Carnitine [periplasm]
   Genes: ECO111_0303 or ECO111_0997 or ECO111_1769 or ECO111_2952

64. cytosine transport via diffusion (extracellular to periplasm) (CSNtex)
   Cytosine [extracellular space] ⇌ Cytosine [periplasm]
   Genes: ECO111_0303 or ECO111_0997 or ECO111_1769 or ECO111_2952

65. copper (Cu+2) transport via diffusion (extracellular to periplasm) (CU2tex)
   Cu2+ [extracellular space] ⇌ Cu2+ [periplasm]
   Genes: ECO111_2952 or ECO111_0303 or ECO111_0997 or ECO111_1769

66. copper (Cu+1) transport via diffusion (extracellular to periplasm) (CUtex)
   Cu+ [extracellular space] ⇌ Cu+ [periplasm]
   Genes: ECO111_0303 or ECO111_0997 or ECO111_1769 or ECO111_2952

67. Cyanide transport via diffusion (extracellular to periplasm) (CYANtex)
   Hydrogen cyanide [extracellular space] ⇌ Hydrogen cyanide [periplasm]
   Genes: ECO111_0303 or ECO111_0997 or ECO111_1769 or ECO111_2952

68. Cyanate transport via diffusion (extracellular to periplasm) (CYNTtex)
   Cyanate [extracellular space] ⇌ Cyanate [periplasm]
   Genes: ECO111_0303 or ECO111_0997 or ECO111_1769 or ECO111_2952

69. D-cysteine transport via diffusion (extracellular to periplasm) (CYSDtex)
   D-Cysteine [extracellular space] ⇌ D-Cysteine [periplasm]
   Genes: ECO111_0303 or ECO111_0997 or ECO111_1769 or ECO111_2952

70. L-cysteine transport via diffusion (extracellular to periplasm) (CYStex)
   L-Cysteine [extracellular space] ⇌ L-Cysteine [periplasm]
   Genes: ECO111_0303 or ECO111_0997 or ECO111_1769 or ECO111_2952

71. cytidine transport via diffusion (extracellular to periplasm) (CYTDtex)
   Cytidine [extracellular space] ⇌ Cytidine [periplasm]
   Genes: ECO111_0303 or ECO111_0997 or ECO111_1769 or ECO111_2952

72. D-lactate transport via diffusion (extracellular to periplasm) (D-LACtex)
   D-Lactate [extracellular space] ⇌ D-Lactate [periplasm]
   Genes: ECO111_0303 or ECO111_0997 or ECO111_1769 or ECO111_2952

73. D-Alanine transport via diffusion (extracellular to periplasm) (DALAtex)
   D-Alanine [extracellular space] ⇌ D-Alanine [periplasm]
   Genes: ECO111_0303 or ECO111_0997 or ECO111_1769 or ECO111_2952

74. dAMP transport via diffusion (extracellular to periplasm) (DAMPtex)
   dAMP [extracellular space] ⇌ dAMP [periplasm]
   Genes: ECO111_0303 or ECO111_0997 or ECO111_1769 or ECO111_2952

75. 1,5-Diaminopentane transport via diffusion (extracellular to periplasm) (DAPtex)
   1,5-Diaminopentane [extracellular space] ⇌ 1,5-Diaminopentane [periplasm]
   Genes: ECO111_0303 or ECO111_0997 or ECO111_1769 or ECO111_2952

76. Decanoate transport via diffusion (extracellular to periplasm) (DCAtex)
   Decanoate (n-C10:0) [extracellular space] ⇌ Decanoate (n-C10:0) [periplasm]
   Genes: ECO111_0303 or ECO111_0997 or ECO111_1769 or ECO111_2952

77. dCMP transport via diffusion (extracellular to periplasm) (DCMPtex)
   dCMP [extracellular space] ⇌ dCMP [periplasm]
   Genes: ECO111_0303 or ECO111_0997 or ECO111_1769 or ECO111_2952

78. 2-dehydro-3-deoxy-D-gluconate transport via diffusion (extracellular to periplasm) (DDGLCNtex)
   2-Dehydro-3-deoxy-D-gluconate [extracellular space] ⇌ 2-Dehydro-3-deoxy-D-gluconate [periplasm]
   Genes: ECO111_0997 or ECO111_1769 or ECO111_2952 or ECO111_0303

79. dGMP transport via diffusion (extracellular to periplasm) (DGMPtex)
   dGMP [extracellular space] ⇌ dGMP [periplasm]
   Genes: ECO111_0303 or ECO111_0997 or ECO111_1769 or ECO111_2952

80. deoxyguanosine transport via diffusion (extracellular to periplasm) (DGSNtex)
   Deoxyguanosine [extracellular space] ⇌ Deoxyguanosine [periplasm]
   Genes: ECO111_0303 or ECO111_0997 or ECO111_1769 or ECO111_2952

81. Dihydroxyacetone transport via diffusion (extracellular to periplasm) (DHAtex)
   Dihydroxyacetone [extracellular space] ⇌ Dihydroxyacetone [periplasm]
   Genes: ECO111_0303 or ECO111_0997 or ECO111_1769 or ECO111_2952

82. dIMP transport via diffusion (extracellular to periplasm) (DIMPtex)
   dIMP [extracellular space] ⇌ dIMP [periplasm]
   Genes: ECO111_0303 or ECO111_0997 or ECO111_1769 or ECO111_2952

83. deoxyinosine transport via diffusion (extracellular to periplasm) (DINStex)
   Deoxyinosine [extracellular space] ⇌ Deoxyinosine [periplasm]
   Genes: ECO111_0303 or ECO111_0997 or ECO111_1769 or ECO111_2952

84. Dimethyl sulfoxide transport via diffusion (extracellular to periplasm) (DMSOtex)
   Dimethyl sulfoxide [extracellular space] ⇌ Dimethyl sulfoxide [periplasm]
   Genes: ECO111_0303 or ECO111_0997 or ECO111_1769 or ECO111_2952

85. Dimethyl sulfide transport via diffusion (extracellular to periplasm) (DMStex)
   Dimethyl sulfide [extracellular space] ⇌ Dimethyl sulfide [periplasm]
   Genes: ECO111_0303 or ECO111_0997 or ECO111_1769 or ECO111_2952

86. dopamine transport via diffusion (extracellular to periplasm) (DOPAtex)
   Dopamine [extracellular space] ⇌ Dopamine [periplasm]
   Genes: ECO111_0303 or ECO111_0997 or ECO111_1769 or ECO111_2952

87. Doxorubicin transport via diffusion (extracellular to periplasm) (DOXRBCNtex)
   doxorubicin [extracellular space] ⇌ doxorubicin [periplasm]
   Genes: ECO111_1769 or ECO111_2952 or ECO111_0997 or ECO111_0303

88. D-serine transport via diffusion (extracellular to periplasm) (DSERtex)
   D-Serine [extracellular space] ⇌ D-Serine [periplasm]
   Genes: ECO111_0303 or ECO111_0997 or ECO111_1769 or ECO111_2952

89. dTMP transport via diffusion (extracellular to periplasm) (DTMPtex)
   dTMP [extracellular space] ⇌ dTMP [periplasm]
   Genes: ECO111_0303 or ECO111_0997 or ECO111_1769 or ECO111_2952

90. dUMP transport via diffusion (extracellular to periplasm) (DUMPtex)
   dUMP [extracellular space] ⇌ dUMP [periplasm]
   Genes: ECO111_0303 or ECO111_0997 or ECO111_1769 or ECO111_2952

91. ethanolamine transport via diffusion (extracellular) (ETHAtex)
   Ethanolamine [extracellular space] ⇌ Ethanolamine [periplasm]
   Genes: ECO111_0303 or ECO111_0997 or ECO111_1769 or ECO111_2952

92. ethanesulfonate transport via diffusion (extracellular to periplasm) (ETHSO3tex)
   ethanesulfonate [extracellular space] ⇌ ethanesulfonate [periplasm]
   Genes: ECO111_0303 or ECO111_0997 or ECO111_1769 or ECO111_2952

93. ethanol transport via diffusion (extracellular to periplasm) (ETOHtex)
   Ethanol [extracellular space] ⇌ Ethanol [periplasm]
   Genes: ECO111_0303 or ECO111_0997 or ECO111_1769 or ECO111_2952

94. fructose 6-phosphate transport via diffusion (extracellular to periplasm) (F6Ptex)
   D-Fructose 6-phosphate [extracellular space] ⇌ D-Fructose 6-phosphate [periplasm]
   Genes: ECO111_0303 or ECO111_0997 or ECO111_1769 or ECO111_2952

95. formaldehyde transport via diffusion (extracellular to periplasm) (FALDtex)
   Formaldehyde [extracellular space] ⇌ Formaldehyde [periplasm]
   Genes: ECO111_0303 or ECO111_0997 or ECO111_1769 or ECO111_2952

96. iron (II) transport via diffusion (extracellular to periplasm) (FE2tex)
   Fe2+ [extracellular space] ⇌ Fe2+ [periplasm]
   Genes: ECO111_0303 or ECO111_0997 or ECO111_1769 or ECO111_2952

97. iron (III) transport via diffusion (extracellular to periplasm) (FE3tex)
   Fe3+ [extracellular space] ⇌ Fe3+ [periplasm]
   Genes: ECO111_0303 or ECO111_0997 or ECO111_1769 or ECO111_2952

98. formate transport via diffusion (extracellular to periplasm) (FORtex)
   Formate [extracellular space] ⇌ Formate [periplasm]
   Genes: ECO111_0303 or ECO111_0997 or ECO111_1769 or ECO111_2952

99. fructoselysine transporter via diffusion (extracellular) (FRULYStex)
   fructoselysine [extracellular space] ⇌ fructoselysine [periplasm]
   Genes: ECO111_0303 or ECO111_0997 or ECO111_1769 or ECO111_2952

100. D-fructuronate transport via diffusion (extracellular) (FRUURtex)
   D-Fructuronate [extracellular space] ⇌ D-Fructuronate [periplasm]
   Genes: ECO111_0303 or ECO111_0997 or ECO111_1769 or ECO111_2952

101. D-fructose transport via diffusion (extracellular to periplasm) (FRUtex)
   D-Fructose [extracellular space] ⇌ D-Fructose [periplasm]
   Genes: ECO111_0303 or ECO111_0997 or ECO111_1769 or ECO111_2952

102. L-fucose transport via diffusion (extracellular to periplasm) (FUCtex)
   L-Fucose [extracellular space] ⇌ L-Fucose [periplasm]
   Genes: ECO111_0303 or ECO111_0997 or ECO111_1769 or ECO111_2952

103. Fumarate transport via diffusion (extracellular to periplasm) (FUMtex)
   Fumarate [extracellular space] ⇌ Fumarate [periplasm]
   Genes: ECO111_0303 or ECO111_0997 or ECO111_1769 or ECO111_2952

104. Fusidic acid transport via diffusion (extracellular to periplasm) (FUSAtex)
   fusidic acid [extracellular space] ⇌ fusidic acid [periplasm]
   Genes: ECO111_1769 or ECO111_2952 or ECO111_0997 or ECO111_0303

105. D-glucose 1-phosphate transport via diffusion (G1Ptex)
   D-Glucose 1-phosphate [extracellular space] ⇌ D-Glucose 1-phosphate [periplasm]
   Genes: ECO111_0303 or ECO111_0997 or ECO111_1769 or ECO111_2952

106. glycero-3-phosphocholine transport via diffusion (extracellular to periplasm) (G3PCtex)
   sn-Glycero-3-phosphocholine [extracellular space] ⇌ sn-Glycero-3-phosphocholine [periplasm]
   Genes: ECO111_0303 or ECO111_0997 or ECO111_1769 or ECO111_2952

107. glycero-3-phosphoethanolamine transport via diffusion (extracellular to periplasm) (G3PEtex)
   sn-Glycero-3-phosphoethanolamine [extracellular space] ⇌ sn-Glycero-3-phosphoethanolamine [periplasm]
   Genes: ECO111_0997 or ECO111_1769 or ECO111_2952 or ECO111_0303

108. glycerophoglycerol transport via diffusion (extracellular to periplasm) (G3PGtex)
   Glycerophosphoglycerol [extracellular space] ⇌ Glycerophosphoglycerol [periplasm]
   Genes: ECO111_0303 or ECO111_0997 or ECO111_1769 or ECO111_2952

109. glycero-3-phospho-1-inositol transport via diffusion (extracellular to periplasm) (G3PItex)
   sn-Glycero-3-phospho-1-inositol [extracellular space] ⇌ sn-Glycero-3-phospho-1-inositol [periplasm]
   Genes: ECO111_0303 or ECO111_0997 or ECO111_1769 or ECO111_2952

110. glycerophosphserine transport via diffusion (extracellular to periplasm) (G3PStex)
   Glycerophosphoserine [extracellular space] ⇌ Glycerophosphoserine [periplasm]
   Genes: ECO111_0303 or ECO111_0997 or ECO111_1769 or ECO111_2952

111. glucose 6-phosphate transport via diffusion (extracellular to periplasm) (G6Ptex)
   D-Glucose 6-phosphate [extracellular space] ⇌ D-Glucose 6-phosphate [periplasm]
   Genes: ECO111_0303 or ECO111_0997 or ECO111_1769 or ECO111_2952

112. D-galactose 1-phosphate transport via diffusion (extracellular to periplasm) (GAL1Ptex)
   alpha-D-Galactose 1-phosphate [extracellular space] ⇌ alpha-D-Galactose 1-phosphate [periplasm]
   Genes: ECO111_0303 or ECO111_0997 or ECO111_1769 or ECO111_2952

113. beta D-galactose transport via diffusion (extracellular to periplasm) (GALBDtex)
   beta D-Galactose [extracellular space] ⇌ beta D-Galactose [periplasm]
   Genes: ECO111_0303 or ECO111_0997 or ECO111_1769 or ECO111_2952

114. L-galactonate transport via diffusion (extracellular to periplasm) (GALCTNLtex)
   L-Galactonate [extracellular space] ⇌ L-Galactonate [periplasm]
   Genes: ECO111_2952 or ECO111_1769 or ECO111_0997 or ECO111_0303

115. D-galactonate transport via diffusion (extracellular to periplasm) (GALCTNtex)
   D-Galactonate [extracellular space] ⇌ D-Galactonate [periplasm]
   Genes: ECO111_0303 or ECO111_0997 or ECO111_1769 or ECO111_2952

116. D-galactarte transport via diffusion (extracellular to periplasm) (GALCTtex)
   D-Galactarate [extracellular space] ⇌ D-Galactarate [periplasm]
   Genes: ECO111_0303 or ECO111_0997 or ECO111_1769 or ECO111_2952

117. Galactitol transport via diffusion (extracellular to periplasm) (GALTtex)
   Galactitol [extracellular space] ⇌ Galactitol [periplasm]
   Genes: ECO111_0303 or ECO111_0997 or ECO111_1769 or ECO111_2952

118. D-galacturonate transport via diffusion (extracellular to periplasm) (GALURtex)
   D-Galacturonate [extracellular space] ⇌ D-Galacturonate [periplasm]
   Genes: ECO111_0303 or ECO111_0997 or ECO111_1769 or ECO111_2952

119. D-galactose transport via diffusion (extracellular to periplasm) (GALtex)
   D-Galactose [extracellular space] ⇌ D-Galactose [periplasm]
   Genes: ECO111_0303 or ECO111_0997 or ECO111_1769 or ECO111_2952

120. D-glucosamine 6-phosphate transport via diffusion (extracellular to periplasm) (GAMAN6Ptex)
   D-Glucosamine 6-phosphate [extracellular space] ⇌ D-Glucosamine 6-phosphate [periplasm]
   Genes: ECO111_0303 or ECO111_0997 or ECO111_1769 or ECO111_2952

121. D-glucosamine transport via diffusion (extracellular to periplasm) (GAMtex)
   D-Glucosamine [extracellular space] ⇌ D-Glucosamine [periplasm]
   Genes: ECO111_0303 or ECO111_0997 or ECO111_1769 or ECO111_2952

122. gamma-butyrobetaine transport via diffusion (extracellular to periplasm) (GBBTNtex)
   gamma-butyrobetaine [extracellular space] ⇌ gamma-butyrobetaine [periplasm]
   Genes: ECO111_0303 or ECO111_0997 or ECO111_1769 or ECO111_2952

123. GDP transport via diffusion (extracellular to periplasm) (GDPtex)
   GDP [extracellular space] ⇌ GDP [periplasm]
   Genes: ECO111_1769 or ECO111_2952 or ECO111_0997 or ECO111_0303

124. D-gluconate transport via diffusion (extracellular to periplasm) (GLCNtex)
   D-Gluconate [extracellular space] ⇌ D-Gluconate [periplasm]
   Genes: ECO111_0303 or ECO111_0997 or ECO111_1769 or ECO111_2952

125. D-glucarate transport via diffusion (extracellular to periplasm) (GLCRtex)
   D-Glucarate [extracellular space] ⇌ D-Glucarate [periplasm]
   Genes: ECO111_0303 or ECO111_0997 or ECO111_1769 or ECO111_2952

126. D-glucuronate 1-phosphate transport via diffusion (extracellular to periplasm) (GLCUR1Ptex)
   D-Glucuronate 1-phosphate [extracellular space] ⇌ D-Glucuronate 1-phosphate [periplasm]
   Genes: ECO111_0303 or ECO111_0997 or ECO111_1769 or ECO111_2952

127. D-glucuronat transport via diffusion (extracellular to periplasm) (GLCURtex)
   D-Glucuronate [extracellular space] ⇌ D-Glucuronate [periplasm]
   Genes: ECO111_0303 or ECO111_0997 or ECO111_1769 or ECO111_2952

128. glucose transport via diffusion (extracellular to periplasm) (GLCtex)
   D-Glucose [extracellular space] ⇌ D-Glucose [periplasm]
   Genes: ECO111_0303 or ECO111_0997 or ECO111_1769 or ECO111_2952

129. L-glutamine transport via diffusion (extracellular to periplasm) (GLNtex)
   L-Glutamine [extracellular space] ⇌ L-Glutamine [periplasm]
   Genes: ECO111_0303 or ECO111_0997 or ECO111_1769 or ECO111_2952

130. L-glutamate transport via diffusion (extracellular to periplasm) (GLUtex)
   L-Glutamate [extracellular space] ⇌ L-Glutamate [periplasm]
   Genes: ECO111_0303 or ECO111_0997 or ECO111_1769 or ECO111_2952

131. Glyceraldehyde transport via diffusion (extracellular to periplasm) (GLYALDtex)
   D-Glyceraldehyde [extracellular space] ⇌ D-Glyceraldehyde [periplasm]
   Genes: ECO111_0303 or ECO111_0997 or ECO111_1769 or ECO111_2952

132. Glycine betaine transport via diffusion (extracellular to periplasm) (GLYBtex)
   Glycine betaine [extracellular space] ⇌ Glycine betaine [periplasm]
   Genes: ECO111_0303 or ECO111_0997 or ECO111_1769 or ECO111_2952

133. Glycerol-2-phosphate transport via diffusion (extracellular to periplasm) (GLYC2Ptex)
   Glycerol 2-phosphate [extracellular space] ⇌ Glycerol 2-phosphate [periplasm]
   Genes: ECO111_2952 or ECO111_0303 or ECO111_0997 or ECO111_1769

134. Glycerol-3-phosphate transport via diffusion (extracellular to periplasm) (GLYC3Ptex)
   Glycerol 3-phosphate [extracellular space] ⇌ Glycerol 3-phosphate [periplasm]
   Genes: ECO111_0303 or ECO111_0997 or ECO111_1769 or ECO111_2952